Cardiolipin Biosynthesis CL(18:0/22:5(7Z,10Z,13Z,16Z,19Z)/22:5(4Z,7Z,10Z,13Z,16Z)/22:5(7Z,10Z,13Z,16Z,19Z)) (SMP0028364, PW029241)

Organism: Homo sapiens
Category: Metabolic

Summary
Cardiolipin (CL) is an important component of the inner mitochondrial membrane where it constitutes about 20% of the total lipid composition. It is essential for the optimal function of numerous enzymes that are involved in mitochondrial energy metabolism. (Wikipedia) Cardiolipin biosynthesis occurs mainly in the mitochondria, but there also exists an alternative synthesis route for CDP-diacylglycerol that takes place in the endoplasmic reticulum. This second route may supplement this pathway. All membrane-localized enzymes are coloured dark green in the image. First, dihydroxyacetone phosphate (or glycerone phosphate) from glycolysis is used by the cytosolic enzyme glycerol-3-phosphate dehydrogenase [NAD(+)] to synthesize sn-glycerol 3-phosphate. Second, the mitochondrial outer membrane enzyme glycerol-3-phosphate acyltransferase esterifies an acyl-group to the sn-1 position of sn-glycerol 3-phosphate to form 1-acyl-sn-glycerol 3-phosphate (lysophosphatidic acid or LPA). Third, the enzyme 1-acyl-sn-glycerol-3-phosphate acyltransferase converts LPA into phosphatidic acid (PA or 1,2-diacyl-sn-glycerol 3-phosphate) by esterifying an acyl-group to the sn-2 position of the glycerol backbone. PA is then transferred to the inner mitochondrial membrane to continue cardiolipin synthesis. Fourth, magnesium-dependent phosphatidate cytidylyltransferase catalyzes the conversion of PA into CDP-diacylglycerol. Fifth, CDP-diacylglycerol--glycerol-3-phosphate 3-phosphatidyltransferase synthesizes phosphatidylglycerophosphate (PGP). Sixth, phosphatidylglycerophosphatase and protein-tyrosine phosphatase dephosphorylates PGP to form phosphatidylglycerol (PG). Last, cardiolipin synthase catalyzes the synthesis of cardiolipin by transferring a phosphatidyl group from a second CDP-diacylglycerol to PG. It requires a divalent metal cation cofactor.

Proteins
Phosphatidate cytidylyltransferase 2 (CDS2, O95674); Cardiolipin synthase (CRLS1, Q9UJA2); CDP-diacylglycerol--glycerol-3-phosphate 3-phosphatidyltransferase, mitochondrial (PGS1, Q32NB8); Glycerol-3-phosphate acyltransferase 1, mitochondrial (GPAM, Q9HCL2); Glycerol-3-phosphate dehydrogenase [NAD(+)], cytoplasmic (GPD1, P21695); Phosphatidylglycerophosphatase and protein-tyrosine phosphatase 1 (PTPMT1, Q8WUK0); 1-acyl-sn-glycerol-3-phosphate acyltransferase epsilon (AGPAT5, Q9NUQ2)

Metabolites
CDP-DG(18:0/22:5(7Z,10Z,13Z,16Z,19Z)); CDP-DG(22:5(4Z,7Z,10Z,13Z,16Z)/22:5(7Z,10Z,13Z,16Z,19Z)); CL(18:0/22:5(7Z,10Z,13Z,16Z,19Z)/22:5(4Z,7Z,10Z,13Z,16Z)/22:5(7Z,10Z,13Z,16Z,19Z)); Clupanodonoyl-CoA; Coenzyme A; Cytidine monophosphate; Cytidine triphosphate; Dihydroxyacetone phosphate; Glycerol 3-phosphate; Hydrogen Ion; LPA(18:0/0:0); NAD; NADH; PA(18:0/22:5(7Z,10Z,13Z,16Z,19Z)); PG(18:0/22:5(7Z,10Z,13Z,16Z,19Z)); PGP(18:0/22:5(7Z,10Z,13Z,16Z,19Z)); Phosphate; Pyrophosphate; Stearoyl-CoA; Water

Reactions and transport
1. NADH + Dihydroxyacetone phosphate + Hydrogen Ion => NAD + Glycerol 3-phosphate; catalyst: Glycerol-3-phosphate dehydrogenase [NAD(+)], cytoplasmic (GPD1)
2. Stearoyl-CoA + Glycerol 3-phosphate => Coenzyme A + LPA(18:0/0:0); catalyst: Glycerol-3-phosphate acyltransferase 1, mitochondrial (GPAM)
3. Clupanodonoyl-CoA + LPA(18:0/0:0) => Coenzyme A + PA(18:0/22:5(7Z,10Z,13Z,16Z,19Z)); catalyst: 1-acyl-sn-glycerol-3-phosphate acyltransferase epsilon (AGPAT5)
4. PA(18:0/22:5(7Z,10Z,13Z,16Z,19Z)) + Cytidine triphosphate => CDP-DG(18:0/22:5(7Z,10Z,13Z,16Z,19Z)) + Pyrophosphate; catalyst: Phosphatidate cytidylyltransferase 2 (CDS2); EC 2.7.7.41
5. CDP-DG(18:0/22:5(7Z,10Z,13Z,16Z,19Z)) + Glycerol 3-phosphate => Cytidine monophosphate + PGP(18:0/22:5(7Z,10Z,13Z,16Z,19Z)); catalyst: CDP-diacylglycerol--glycerol-3-phosphate 3-phosphatidyltransferase, mitochondrial (PGS1); EC 2.7.8.5
6. Water + PGP(18:0/22:5(7Z,10Z,13Z,16Z,19Z)) => PG(18:0/22:5(7Z,10Z,13Z,16Z,19Z)) + Phosphate; catalyst: Phosphatidylglycerophosphatase and protein-tyrosine phosphatase 1 (PTPMT1)
7. PG(18:0/22:5(7Z,10Z,13Z,16Z,19Z)) + CDP-DG(22:5(4Z,7Z,10Z,13Z,16Z)/22:5(7Z,10Z,13Z,16Z,19Z)) => Cytidine monophosphate + CL(18:0/22:5(7Z,10Z,13Z,16Z,19Z)/22:5(4Z,7Z,10Z,13Z,16Z)/22:5(7Z,10Z,13Z,16Z,19Z)); catalyst: Cardiolipin synthase (CRLS1)

Linked pathways
Glycolysis via Dihydroxyacetone phosphate

References
PMID 16678169, PMID 21173190, PMID 22409430, PMID 18238778, PMID 16460752, PMID 24549054, PMID 7772607, PMID 14702039, PMID 17974005